One subsystem of 1196177.3 (emmamglass/PATHGENN), a genome-scale metabolic model of Listeria monocytogenes serotype 1/2a str. 95-0093: 8 reactions and 18 genes.
The model file names no subsystems; reactions are grouped by the subsystem or pathway that their identifiers have in BiGG, VMH, KEGG or MetaCyc, so a group may be only a fragment of its pathway.
The model names genes by KEGG entries, such as orn:DV701_17895. These are probably homologs, not this organism's own genes.

1. Phosphatidylglycerol:Membrane-Derived-Oligosaccharide-D-Glucose Glycerophosphotransferase, EC 2.7.8.20
   Diglucosyl-diacylglycerol + Phosphatidylglycerol <=> Glycerophosphoglycoglycerolipid + 1,2-Diacyl-sn-glycerol  (cytosol)
   Genes: orn:DV701_17895 or lmo:lmo0927 or coh:EAV92_22245

2. ATP:1,2-diacylglycerol 3-phosphotransferase, EC 2.7.1.107
   1,2-Diacyl-sn-glycerol + ATP <=> 1,2-diacyl-sn-glycerol 3-phosphate + ADP + H+  (cytosol)
   Genes: apr:Apre_0330 or bcy:Bcer98_0300 or bmur:ABE28_001040 or lmo:lmo1753

3. Diacylglycerol Acylhydrolase, EC 3.1.1.3, 3.1.1.79
   H2O + 1,2-Diacyl-sn-glycerol <=> Glyceride + Carboxylic acid + H+  (cytosol)
   Genes: rhs:A3Q41_00942

4. Monoacylglycerol Acylhydrolase, EC 3.1.1.23, 3.1.1.79
   H2O + Glyceride <=> Carboxylic acid + H+ + Glycerol  (cytosol)
   Genes: ttz:FHG85_12130 or nwa:Nwat_1245 or rhs:A3Q41_01757 or thb:N186_08475 or spik:EXU85_12640

5. Glycerol:Nad+ 2-Oxidoreductase, EC 1.1.1.6
   NAD + Glycerol <=> Glycerone + NADH + H+  (cytosol)
   Genes: tfr:BR63_18785 or lmo:lmo0344

6. ATP:glycerol 3-phosphotransferase, EC 2.7.1.30
   ATP + Glycerol <=> ADP + H+ + Glycerol-3-phosphate  (cytosol)
   Genes: lmo:lmo1538 or lmn:LM5578_1116

7. UDPglucose:1,2-diacylglycerol 3-D-glucosyltransferase, EC 2.4.1.157, 2.4.1.336
   UDP-glucose + 1,2-Diacyl-sn-glycerol <=> Glcbeta1->3acyl2Gro + UDP  (cytosol)
   Genes: gob:Gobs_4704

8. Triacylglycerol acylhydrolase, EC 3.1.1.3
   Triglyceride + H2O <=> 1,2-Diacyl-sn-glycerol + Fatty acid + H+  (cytosol)
   Genes: rhs:A3Q41_00942

Genes: apr:Apre_0330, bcy:Bcer98_0300, bmur:ABE28_001040, lmo:lmo1753, tfr:BR63_18785, lmo:lmo0344, orn:DV701_17895, lmo:lmo0927, coh:EAV92_22245, rhs:A3Q41_00942, ttz:FHG85_12130, nwa:Nwat_1245, rhs:A3Q41_01757, thb:N186_08475, spik:EXU85_12640, gob:Gobs_4704, lmo:lmo1538, lmn:LM5578_1116

Subsystem: Glycerolipid metabolism